BiGGr 562_19211: Metabolite Repair
Organism: Escherichia coli (genome 562.19211)
8 reactions and 2 genes.
The model file names no subsystems; reactions are grouped by the subsystem or pathway that their identifiers have in BiGG, VMH, KEGG or MetaCyc, so a group may be only a fragment of its pathway.

- ADP(3-) + (S)-NADPHX(4-) => adenosine 5'-monophosphate(2-) + hydron + NADPH(4-) + phosphate in the cytosol. NADPHX dehydratase, encoded by DFKJHPJM_04018.
- H2O + NADPH(4-) => (R)-NADPHX(4-) in the cytosol. NADPH hydratase, encoded by DFKJHPJM_01960.
- (R)-NADPHX(4-) <=> (S)-NADPHX(4-) in the cytosol. NADPHX epimerase, encoded by DFKJHPJM_04018.
- H2O + NADPH(4-) => (S)-NADPHX(4-) in the cytosol. NADPH hydratase, encoded by DFKJHPJM_01960.
- H2O + NADH(2-) => (R)-NADHX(2-) in the cytosol. NADH hydratase, encoded by DFKJHPJM_01960.
- (S)-NADHX(2-) <=> (R)-NADHX(2-) in the cytosol. NADHX epimerase, encoded by DFKJHPJM_04018.
- ADP(3-) + (S)-NADHX(2-) => adenosine 5'-monophosphate(2-) + hydron + NADH(2-) + phosphate in the cytosol. NADHX dehydratase, encoded by DFKJHPJM_04018.
- H2O + NADH(2-) => (S)-NADHX(2-) in the cytosol. NADH hydratase, encoded by DFKJHPJM_01960.

Genes: DFKJHPJM_04018, DFKJHPJM_01960